One subsystem of S60_minglc_871_04-11-2021 (andreas-wagner-uzh/community-assembly-2022), a genome-scale metabolic model of an organism or community that the file does not name: 6 reactions.
The model file names no subsystems; reactions are grouped by the subsystem or pathway that their identifiers have in BiGG, VMH, KEGG or MetaCyc, so a group may be only a fragment of its pathway.

1. dUTP nucleotidohydrolase
   H2O + dutp → Phosphate + dudp  (cytosol)

2. (S)-Dihydroorotate:(acceptor) oxidoreductase
   NAD + dhor-S ⇌ NADH + H+ + orot  (cytosol)

3. (S)-Dihydroorotate:oxygen oxidoreductase
   O2 + dhor-S ⇌ H2O2 + orot  (cytosol)

4. dTDP diphosphohydrolase
   H2O + dTDP → Phosphate + dtmp  (cytosol)

5. CTP aminohydrolase
   H2O + CTP → NH3 + UTP  (cytosol)

6. Cytidine:orthophosphate alpha-D-ribosyltransferase
   csn + Ribose 1-phosphate → Phosphate + cytd  (cytosol)

Subsystem: Pyrimidine metabolism